CHCC6086 (Chrats-Melkonian/mi_cheese): Glycerophospholipid metabolism
Organism: an organism or community that the file does not name
80 reactions and 9 genes.
The model file names no subsystems; reactions are grouped by the subsystem or pathway that their identifiers have in BiGG, VMH, KEGG or MetaCyc, so a group may be only a fragment of its pathway.

1. Acyl-(acyl carrier protein):phosphate acyltransferase (C12:0)
   Dodecanoyl-ACP (n-C12:0ACP) + H+ + Phosphate => Acyl carrier protein + Dodecanoly-phosphate (n-C12:0)  (cytosol)
   Genes: CHCC6086_ID_2_266

2. Acyl-phosphate:glycerol-3-phosphate acyltransferase (C12:0)
   Dodecanoly-phosphate (n-C12:0) + Glycerol 3-phosphate => 1-dodecanoyl-sn-glycerol 3-phosphate + H+ + Phosphate  (cytosol)
   Genes: CHCC6086_ID_3_41

3. 1-tetradecanoyl-sn-glycerol 3-phosphate O-acyltransferase (n-C12:0), EC 2.3.1.51
   1-dodecanoyl-sn-glycerol 3-phosphate + Dodecanoyl-ACP (n-C12:0ACP) => Acyl carrier protein + 1,2-didodecanoyl-sn-glycerol 3-phosphate  (cytosol)

4. CDP-diacylglycerol synthetase (n-C12:0), EC 2.7.7.41
   CTP + H+ + 1,2-didodecanoyl-sn-glycerol 3-phosphate => CDP-1,2-didodecanoylglycerol + Diphosphate  (cytosol)
   Genes: CHCC6086_ID_6_27

5. Phosphatidylserine syntase (n-C12:0), EC 2.7.8.8
   CDP-1,2-didodecanoylglycerol + L-Serine => CMP + H+ + Phosphatidylserine (didodecanoyl, n-C12:0)  (cytosol)

6. Phosphatidylserine decarboxylase (n-C12:0), EC 4.1.1.65
   H+ + Phosphatidylserine (didodecanoyl, n-C12:0) => CO2 + Phosphatidylethanolamine (didodecanoyl, n-C12:0)  (cytosol)

7. Phosphatidate phosphatase (n-C12:0)
   H2O + 1,2-didodecanoyl-sn-glycerol 3-phosphate => 1,2-Diacyl-sn-glycerol (didodecanoyl, n-C12:0) + Phosphate  (cytosol)

8. Diacylglycerol kinase (n-C12:0)
   1,2-Diacyl-sn-glycerol (didodecanoyl, n-C12:0) + ATP => ADP + H+ + 1,2-didodecanoyl-sn-glycerol 3-phosphate  (cytosol)
   Genes: CHCC6086_ID_11_36 or CHCC6086_ID_15_143

9. Acyl-(acyl carrier protein):phosphate acyltransferase (C14:0)
   H+ + Myristoyl-ACP (n-C14:0ACP) + Phosphate => Acyl carrier protein + Tetradecanoyl-phosphate (n-C14:0)  (cytosol)
   Genes: CHCC6086_ID_2_266

10. Acyl-phosphate:glycerol-3-phosphate acyltransferase (C14:0)
   Glycerol 3-phosphate + Tetradecanoyl-phosphate (n-C14:0) => 1-tetradecanoyl-sn-glycerol 3-phosphate + H+ + Phosphate  (cytosol)
   Genes: CHCC6086_ID_3_41

11. 1-tetradecanoyl-sn-glycerol 3-phosphate O-acyltransferase (n-C14:0), EC 2.3.1.51
   1-tetradecanoyl-sn-glycerol 3-phosphate + Myristoyl-ACP (n-C14:0ACP) => Acyl carrier protein + 1,2-ditetradecanoyl-sn-glycerol 3-phosphate  (cytosol)

12. CDP-diacylglycerol synthetase (n-C14:0), EC 2.7.7.41
   CTP + H+ + 1,2-ditetradecanoyl-sn-glycerol 3-phosphate => CDP-1,2-ditetradecanoylglycerol + Diphosphate  (cytosol)
   Genes: CHCC6086_ID_6_27

13. Phosphatidylserine syntase (n-C14:0)
   CDP-1,2-ditetradecanoylglycerol + L-Serine => CMP + H+ + Phosphatidylserine (ditetradecanoyl, n-C14:0)  (cytosol)

14. Phosphatidylserine decarboxylase (n-C14:0)
   H+ + Phosphatidylserine (ditetradecanoyl, n-C14:0) => CO2 + Phosphatidylethanolamine (ditetradecanoyl, n-C14:0)  (cytosol)

15. Phosphatidate phosphatase (n-C14:0)
   H2O + 1,2-ditetradecanoyl-sn-glycerol 3-phosphate => 1,2-Diacyl-sn-glycerol (ditetradecanoyl, n-C14:0) + Phosphate  (cytosol)

16. Diacylglycerol kinase (n-C14:0)
   1,2-Diacyl-sn-glycerol (ditetradecanoyl, n-C14:0) + ATP => ADP + H+ + 1,2-ditetradecanoyl-sn-glycerol 3-phosphate  (cytosol)
   Genes: CHCC6086_ID_11_36 or CHCC6086_ID_15_143

17. Acyl-(acyl carrier protein):phosphate acyltransferase (C14:1)
   H+ + Phosphate + Cis-tetradec-7-enoyl-[acyl-carrier protein] (n-C14:1) => Acyl carrier protein + Tetradecanoyl-phosphate (n-C14:1)  (cytosol)
   Genes: CHCC6086_ID_2_266

18. Acylphosphatase (C14:1)
   H2O + Tetradecanoyl-phosphate (n-C14:1) => 2 H+ + Phosphate + Tetradecenoate (n-C14:1)  (cytosol)

19. 2-acyl-glycerophospho-ethanolamine acyltransferase (n-C14:1)
   2-Acyl-sn-glycero-3-phosphoethanolamine (n-C14:1) + ATP + Tetradecenoate (n-C14:1) => AMP + Phosphatidylethanolamine (ditetradec-7-enoyl, n-C14:1) + Diphosphate  (cytosol)

20. Acyl-(acyl carrier protein):phosphate acyltransferase (C16:0)
   H+ + Palmitoyl-ACP (n-C16:0ACP) + Phosphate => Acyl carrier protein + Hexadecanoyl-phosphate (n-C16:0)  (cytosol)
   Genes: CHCC6086_ID_2_266

21. Acyl-phosphate:glycerol-3-phosphate acyltransferase (C16:0)
   Glycerol 3-phosphate + Hexadecanoyl-phosphate (n-C16:0) => 1-hexadecanoyl-sn-glycerol 3-phosphate + H+ + Phosphate  (cytosol)
   Genes: CHCC6086_ID_3_41

22. 1-hexadecanoyl-sn-glycerol 3-phosphate O-acyltransferase (n-C16:0), EC 2.3.1.51
   1-hexadecanoyl-sn-glycerol 3-phosphate + Palmitoyl-ACP (n-C16:0ACP) => Acyl carrier protein + 1,2-dihexadecanoyl-sn-glycerol 3-phosphate  (cytosol)

23. CDP-diacylglycerol synthetase (n-C16:0), EC 2.7.7.41
   CTP + H+ + 1,2-dihexadecanoyl-sn-glycerol 3-phosphate => CDP-1,2-dihexadecanoylglycerol + Diphosphate  (cytosol)
   Genes: CHCC6086_ID_6_27

24. Phosphatidylserine syntase (n-C16:0), EC 2.7.8.8
   CDP-1,2-dihexadecanoylglycerol + L-Serine => CMP + H+ + Phosphatidylserine (dihexadecanoyl, n-C16:0)  (cytosol)

25. Phosphatidylserine decarboxylase (n-C16:0), EC 4.1.1.65
   H+ + Phosphatidylserine (dihexadecanoyl, n-C16:0) => CO2 + Phosphatidylethanolamine (dihexadecanoyl, n-C16:0)  (cytosol)

26. Phosphatidate phosphatase (n-C16:0), EC 3.1.3.4
   H2O + 1,2-dihexadecanoyl-sn-glycerol 3-phosphate => 1,2-Diacyl-sn-glycerol (dihexadecanoyl, n-C16:0) + Phosphate  (cytosol)

27. Diacylglycerol kinase (n-C16:0), EC 2.7.1.107
   1,2-Diacyl-sn-glycerol (dihexadecanoyl, n-C16:0) + ATP => ADP + H+ + 1,2-dihexadecanoyl-sn-glycerol 3-phosphate  (cytosol)
   Genes: CHCC6086_ID_11_36 or CHCC6086_ID_15_143

28. Acyl-(acyl carrier protein):phosphate acyltransferase (C16:1)
   H+ + Cis-hexadec-9-enoyl-[acyl-carrier protein] (n-C16:1) + Phosphate => Acyl carrier protein + Hexadecanoyl-phosphate (n-C16:1)  (cytosol)
   Genes: CHCC6086_ID_2_266

29. Acyl-phosphate:glycerol-3-phosphate acyltransferase (C16:1)
   Glycerol 3-phosphate + Hexadecanoyl-phosphate (n-C16:1) => 1-hexadec-9-enoyl-sn-glycerol 3-phosphate + H+ + Phosphate  (cytosol)
   Genes: CHCC6086_ID_3_41

30. 1-hexadec-7-enoyl-sn-glycerol 3-phosphate O-acyltransferase (n-C16:1), EC 2.3.1.51
   1-hexadec-9-enoyl-sn-glycerol 3-phosphate + Cis-hexadec-9-enoyl-[acyl-carrier protein] (n-C16:1) => Acyl carrier protein + 1,2-dihexadec-9-enoyl-sn-glycerol 3-phosphate  (cytosol)

31. Acyl-(acyl carrier protein):phosphate acyltransferase (C18:0)
   H+ + Octadecanoyl-ACP (n-C18:0ACP) + Phosphate => Acyl carrier protein + Octadecanoyl-phosphate (n-C18:0)  (cytosol)
   Genes: CHCC6086_ID_2_266

32. Acyl-phosphate:glycerol-3-phosphate acyltransferase (C18:0)
   Glycerol 3-phosphate + Octadecanoyl-phosphate (n-C18:0) => 1-octadecanoyl-sn-glycerol 3-phosphate + H+ + Phosphate  (cytosol)
   Genes: CHCC6086_ID_3_41

33. 1-octadecanoyl-sn-glycerol 3-phosphate O-acyltransferase (n-C18:0), EC 2.3.1.51
   1-octadecanoyl-sn-glycerol 3-phosphate + Octadecanoyl-ACP (n-C18:0ACP) => Acyl carrier protein + 1,2-dioctadecanoyl-sn-glycerol 3-phosphate  (cytosol)

34. CDP-diacylglycerol synthetase (n-C18:0), EC 2.7.7.41
   CTP + H+ + 1,2-dioctadecanoyl-sn-glycerol 3-phosphate => CDP-1,2-dioctadecanoylglycerol + Diphosphate  (cytosol)
   Genes: CHCC6086_ID_6_27

35. Phosphatidylserine syntase (n-C18:0), EC 2.7.8.8
   CDP-1,2-dioctadecanoylglycerol + L-Serine => CMP + H+ + Phosphatidylserine (dioctadecanoyl, n-C18:0)  (cytosol)

36. Phosphatidylserine decarboxylase (n-C18:0), EC 4.1.1.65
   H+ + Phosphatidylserine (dioctadecanoyl, n-C18:0) => CO2 + Phosphatidylethanolamine (dioctadecanoyl, n-C18:0)  (cytosol)

37. Phosphatidate phosphatase (n-C18:0)
   H2O + 1,2-dioctadecanoyl-sn-glycerol 3-phosphate => 1,2-Diacyl-sn-glycerol (dioctadecanoyl, n-C18:0) + Phosphate  (cytosol)

38. Diacylglycerol kinase (n-C18:0)
   1,2-Diacyl-sn-glycerol (dioctadecanoyl, n-C18:0) + ATP => ADP + H+ + 1,2-dioctadecanoyl-sn-glycerol 3-phosphate  (cytosol)
   Genes: CHCC6086_ID_11_36 or CHCC6086_ID_15_143

39. Acyl-(acyl carrier protein):phosphate acyltransferase (C18:1)
   H+ + Cis-octadec-11-enoyl-[acyl-carrier protein] (n-C18:1) + Phosphate => Acyl carrier protein + Octadecanoyl-phosphate (n-C18:1)  (cytosol)
   Genes: CHCC6086_ID_2_266

40. Acyl-phosphate:glycerol-3-phosphate acyltransferase (C18:1)
   Glycerol 3-phosphate + Octadecanoyl-phosphate (n-C18:1) => 1-octadec-11-enoyl-sn-glycerol 3-phosphate + H+ + Phosphate  (cytosol)
   Genes: CHCC6086_ID_3_41

41. 1-octadec-7-enoyl-sn-glycerol 3-phosphate O-acyltransferase (n-C18:1), EC 2.3.1.51
   1-octadec-11-enoyl-sn-glycerol 3-phosphate + Cis-octadec-11-enoyl-[acyl-carrier protein] (n-C18:1) => Acyl carrier protein + 1,2-dioctadec-11-enoyl-sn-glycerol 3-phosphate  (cytosol)

42. CDP-diacylglycerol synthetase (n-C18:1), EC 2.7.7.41
   CTP + H+ + 1,2-dioctadec-11-enoyl-sn-glycerol 3-phosphate => CDP-1,2-dioctadec-11-enoylglycerol + Diphosphate  (cytosol)
   Genes: CHCC6086_ID_6_27

43. Phosphatidylserine syntase (n-C18:1), EC 2.7.8.8
   CDP-1,2-dioctadec-11-enoylglycerol + L-Serine => CMP + H+ + Phosphatidylserine (dioctadec-11-enoyl, n-C18:1)  (cytosol)

44. Phosphatidylserine decarboxylase (n-C18:1), EC 4.1.1.65
   H+ + Phosphatidylserine (dioctadec-11-enoyl, n-C18:1) => CO2 + Phosphatidylethanolamine (dioctadec-11-enoyl, n-C18:1)  (cytosol)

45. Phosphatidate phosphatase (n-C18:1)
   H2O + 1,2-dioctadec-11-enoyl-sn-glycerol 3-phosphate => 1,2-Diacyl-sn-glycerol (dioctadec-11-enoyl, n-C18:1) + Phosphate  (cytosol)

46. Diacylglycerol kinase (n-C18:1)
   1,2-Diacyl-sn-glycerol (dioctadec-11-enoyl, n-C18:1) + ATP => ADP + H+ + 1,2-dioctadec-11-enoyl-sn-glycerol 3-phosphate  (cytosol)
   Genes: CHCC6086_ID_11_36 or CHCC6086_ID_15_143

47. Diacylglycerol kinase (n-C16:1)
   1,2-Diacyl-sn-glycerol (dihexadec-9-enoyl, n-C16:1) + ATP => ADP + H+ + 1,2-dihexadec-9-enoyl-sn-glycerol 3-phosphate  (cytosol)
   Genes: CHCC6086_ID_11_36 or CHCC6086_ID_15_143

48. Lysophospholipase L2 (2-acylglycerophosphotidate, n-C12:0), EC 3.1.1.5
   2-dodecanoyl-sn-glycerol 3-phosphate + H2O => Dodecanoate (n-C12:0) + Glycerol 3-phosphate + 2 H+  (cytosol)

49. Glycerol-3-phosphate acyltransferase (C12:0), EC 2.3.1.15
   Dodecanoyl-ACP (n-C12:0ACP) + Glycerol 3-phosphate => 1-dodecanoyl-sn-glycerol 3-phosphate + Acyl carrier protein  (cytosol)
   Genes: CHCC6086_ID_2_266

50. Glycerol-3-phosphate acyltransferase (C14:0), EC 2.3.1.15
   Glycerol 3-phosphate + Myristoyl-ACP (n-C14:0ACP) => 1-tetradecanoyl-sn-glycerol 3-phosphate + Acyl carrier protein  (cytosol)
   Genes: CHCC6086_ID_2_266

51. Glycerol-3-phosphate acyltransferase (C16:0), EC 2.3.1.15
   Glycerol 3-phosphate + Palmitoyl-ACP (n-C16:0ACP) => 1-hexadecanoyl-sn-glycerol 3-phosphate + Acyl carrier protein  (cytosol)
   Genes: CHCC6086_ID_2_266 or CHCC6086_ID_3_41

52. Glycerol-3-phosphate acyltransferase (C16:1), EC 2.3.1.15
   Glycerol 3-phosphate + Cis-hexadec-9-enoyl-[acyl-carrier protein] (n-C16:1) => 1-hexadec-9-enoyl-sn-glycerol 3-phosphate + Acyl carrier protein  (cytosol)
   Genes: CHCC6086_ID_2_266 or CHCC6086_ID_3_41

53. Glycerol-3-phosphate acyltransferase (C18:0), EC 2.3.1.15
   Glycerol 3-phosphate + Octadecanoyl-ACP (n-C18:0ACP) => 1-octadecanoyl-sn-glycerol 3-phosphate + Acyl carrier protein  (cytosol)
   Genes: CHCC6086_ID_2_266 or CHCC6086_ID_3_41

54. Glycerol-3-phosphate acyltransferase (C18:1), EC 2.3.1.15
   Glycerol 3-phosphate + Cis-octadec-11-enoyl-[acyl-carrier protein] (n-C18:1) => 1-octadec-11-enoyl-sn-glycerol 3-phosphate + Acyl carrier protein  (cytosol)
   Genes: CHCC6086_ID_2_266 or CHCC6086_ID_3_41

55. Glycerol-3-phosphate dehydrogenase (NAD), EC 1.1.1.94
   Glycerol 3-phosphate + Nicotinamide adenine dinucleotide <=> Dihydroxyacetone phosphate + H+ + Nicotinamide adenine dinucleotide - reduced  (cytosol)
   Genes: CHCC6086_ID_11_356

56. Glycerol 3 phosphate dehydrogenase  menaquinone 7
   Glycerol 3-phosphate + Menaquinone 7 => Dihydroxyacetone phosphate + Menaquinol 7  (cytosol)
   Genes: CHCC6086_ID_11_239

57. Lysophospholipase L2 (2-acylglycerophosphotidate, n-C14:0), EC 3.1.1.5
   2-tetradecanoyl-sn-glycerol 3-phosphate + H2O => Glycerol 3-phosphate + 2 H+ + Tetradecanoate (n-C14:0)  (cytosol)

58. Lysophospholipase L2 (2-acylglycerophosphotidate, n-C16:0), EC 3.1.1.5
   2-hexadecanoyl-sn-glycerol 3-phosphate + H2O => Glycerol 3-phosphate + 2 H+ + Hexadecanoate (n-C16:0)  (cytosol)

59. Lysophospholipase L2 (2-acylglycerophosphotidate, n-C16:1)
   2-hexadec-9-enoyl-sn-glycerol 3-phosphate + H2O => Glycerol 3-phosphate + 2 H+ + Hexadecenoate (n-C16:1)  (cytosol)

60. Lysophospholipase L2 (2-acylglycerophosphotidate, n-C18:0), EC 3.1.1.5
   2-octadecanoyl-sn-glycerol 3-phosphate + H2O => Glycerol 3-phosphate + 2 H+ + Octadecanoate (n-C18:0)  (cytosol)

61. Lysophospholipase L2 (2-acylglycerophosphotidate, n-C18:1)
   2-octadec-11-enoyl-sn-glycerol 3-phosphate + H2O => Glycerol 3-phosphate + 2 H+ + Octadecenoate (n-C18:1)  (cytosol)

62. Lysophospholipase L2 (2-acylglycerophosphoethanolamine, n-C12:0)
   2-Acyl-sn-glycero-3-phosphoethanolamine (n-C12:0) + H2O => Dodecanoate (n-C12:0) + Sn-Glycero-3-phosphoethanolamine + H+  (cytosol)

63. Glycerophosphodiester phosphodiesterase (Glycerophosphoethanolamine), EC 3.1.4.46
   Sn-Glycero-3-phosphoethanolamine + H2O => Ethanolamine + Glycerol 3-phosphate + H+  (cytosol)
   Genes: CHCC6086_ID_1_76 or CHCC6086_ID_2_272

64. Lysophospholipase L2 (2-acylglycerophosphoethanolamine, n-C14:0)
   2-Acyl-sn-glycero-3-phosphoethanolamine (n-C14:0) + H2O => Sn-Glycero-3-phosphoethanolamine + H+ + Tetradecanoate (n-C14:0)  (cytosol)

65. Lysophospholipase L2 (2-acylglycerophosphoethanolamine, n-C16:0), EC 3.1.1.5
   2-Acyl-sn-glycero-3-phosphoethanolamine (n-C16:0) + H2O => Sn-Glycero-3-phosphoethanolamine + H+ + Hexadecanoate (n-C16:0)  (cytosol)

66. Lysophospholipase L2 (2-acylglycerophosphoethanolamine, n-C18:1)
   2-Acyl-sn-glycero-3-phosphoethanolamine (n-C18:1) + H2O => Sn-Glycero-3-phosphoethanolamine + H+ + Octadecenoate (n-C18:1)  (cytosol)

67. Phosphatidate phosphatase (periplasmic, n-C16:1)
   H2O + 1,2-dihexadec-9-enoyl-sn-glycerol 3-phosphate => 1,2-Diacyl-sn-glycerol (dihexadec-9-enoyl, n-C16:1) + Phosphate  (periplasm)

68. Phospholipase A1 (phosphatidate, n-C12:0) (periplasm), EC 3.1.1.32
   H2O + 1,2-didodecanoyl-sn-glycerol 3-phosphate => 2-dodecanoyl-sn-glycerol 3-phosphate + Dodecanoate (n-C12:0)  (periplasm)

69. Phospholipase A1 (phosphatidate, n-C14:0) (periplasm), EC 3.1.1.32
   H2O + 1,2-ditetradecanoyl-sn-glycerol 3-phosphate => 2-tetradecanoyl-sn-glycerol 3-phosphate + Tetradecanoate (n-C14:0)  (periplasm)

70. Phospholipase A1 (phosphatidate, n-C16:0) (periplasm), EC 3.1.1.32
   H2O + 1,2-dihexadecanoyl-sn-glycerol 3-phosphate => 2-hexadecanoyl-sn-glycerol 3-phosphate + Hexadecanoate (n-C16:0)  (periplasm)

71. Phospholipase A1 (phosphatidate, n-C16:1) (periplasm)
   H2O + 1,2-dihexadec-9-enoyl-sn-glycerol 3-phosphate => 2-hexadec-9-enoyl-sn-glycerol 3-phosphate + Hexadecenoate (n-C16:1)  (periplasm)

72. Phospholipase A1 (phosphatidate, n-C18:0) (periplasm), EC 3.1.1.32
   H2O + 1,2-dioctadecanoyl-sn-glycerol 3-phosphate => 2-octadecanoyl-sn-glycerol 3-phosphate + Octadecanoate (n-C18:0)  (periplasm)

73. Phospholipase A1 (phosphatidate, n-C18:1) (periplasm)
   H2O + 1,2-dioctadec-11-enoyl-sn-glycerol 3-phosphate => 2-octadec-11-enoyl-sn-glycerol 3-phosphate + Octadecenoate (n-C18:1)  (periplasm)

74. Phospholipase A1 (phosphatidylethanolamine, n-C12:0) (periplasm)
   H2O + Phosphatidylethanolamine (didodecanoyl, n-C12:0) => 2-Acyl-sn-glycero-3-phosphoethanolamine (n-C12:0) + Dodecanoate (n-C12:0) + H+  (periplasm)

75. Phospholipase A1 (phosphatidylethanolamine, n-C14:0) (periplasm)
   H2O + Phosphatidylethanolamine (ditetradecanoyl, n-C14:0) => 2-Acyl-sn-glycero-3-phosphoethanolamine (n-C14:0) + H+ + Tetradecanoate (n-C14:0)  (periplasm)

76. Phospholipase A1 (phosphatidylethanolamine, n-C14:1) (periplasm)
   H2O + Phosphatidylethanolamine (ditetradec-7-enoyl, n-C14:1) => 2-Acyl-sn-glycero-3-phosphoethanolamine (n-C14:1) + H+ + Tetradecenoate (n-C14:1)  (periplasm)

77. Phospholipase A1 (phosphatidylethanolamine, n-C16:0) (periplasm), EC 3.1.1.32
   H2O + Phosphatidylethanolamine (dihexadecanoyl, n-C16:0) => 2-Acyl-sn-glycero-3-phosphoethanolamine (n-C16:0) + H+ + Hexadecanoate (n-C16:0)  (periplasm)

78. Phospholipase A1 (phosphatidylethanolamine, n-C18:1) (periplasm)
   H2O + Phosphatidylethanolamine (dioctadec-11-enoyl, n-C18:1) => 2-Acyl-sn-glycero-3-phosphoethanolamine (n-C18:1) + H+ + Octadecenoate (n-C18:1)  (periplasm)

79. Phospholipase A2 (phosphatidylethanolamine, n-C18:0) (periplasm)
   H2O + Phosphatidylethanolamine (dioctadecanoyl, n-C18:0) => 1-Acyl-sn-glycero-3-phosphoethanolamine (n-C18:0) + H+ + Octadecanoate (n-C18:0)  (periplasm)

80. Lysophospholipase L1 (2-acylglycerophosphoethanolamine, n-C18:0) (periplasm)
   1-Acyl-sn-glycero-3-phosphoethanolamine (n-C18:0) + H2O => Sn-Glycero-3-phosphoethanolamine + H+ + Octadecanoate (n-C18:0)  (periplasm)